Cardiolipin Biosynthesis CL(i-12:0/a-13:0/i-12:0/i-19:0)[rac] (SMP0542139)

Organism: Bos taurus
Category: Metabolite Pathway / Metabolic
Propagated by homology from SMP0356980

Description
Cardiolipin (CL) is an important component of the inner mitochondrial membrane where it constitutes about 20% of the total lipid composition. It is essential for the optimal function of numerous enzymes that are involved in mitochondrial energy metabolism (Wikipedia). Cardiolipin biosynthesis occurs mainly in the mitochondria, but there also exists an alternative synthesis route for CDP-diacylglycerol that takes place in the endoplasmic reticulum. This second route may supplement this pathway. All membrane-localized enzymes are coloured dark green in the image. First, dihydroxyacetone phosphate (or glycerone phosphate) from glycolysis is used by the cytosolic enzyme glycerol-3-phosphate dehydrogenase [NAD(+)] to synthesize sn-glycerol 3-phosphate. Second, the mitochondrial outer membrane enzyme glycerol-3-phosphate acyltransferase esterifies an acyl-group to the sn-1 position of sn-glycerol 3-phosphate to form 1-acyl-sn-glycerol 3-phosphate (lysophosphatidic acid or LPA). Third, the enzyme 1-acyl-sn-glycerol-3-phosphate acyltransferase converts LPA into phosphatidic acid (PA or 1,2-diacyl-sn-glycerol 3-phosphate) by esterifying an acyl-group to the sn-2 position of the glycerol backbone. PA is then transferred to the inner mitochondrial membrane to continue cardiolipin synthesis. Fourth, magnesium-dependent phosphatidate cytidylyltransferase catalyzes the conversion of PA into CDP-diacylglycerol. Fifth, CDP-diacylglycerol--glycerol-3-phosphate 3-phosphatidyltransferase synthesizes phosphatidylglycerophosphate (PGP). Sixth, phosphatidylglycerophosphatase and protein-tyrosine phosphatase dephosphorylates PGP to form phosphatidylglycerol (PG). Last, cardiolipin synthase catalyzes the synthesis of cardiolipin by transferring a phosphatidyl group from a second CDP-diacylglycerol to PG. It requires a divalent metal cation cofactor.

Reactions among these elements
1. Dihydroxyacetone phosphate + NADH => Glycerol 3-phosphate + NAD; catalyst: Glycerol-3-phosphate dehydrogenase [NAD(+)], cytoplasmic (GPD1)
2. Isododecanoyl-CoA + Glycerol 3-phosphate => Coenzyme A + LysoPA(i-12:0/0:0); catalyst: Glycerol-3-phosphate acyltransferase
3. LysoPA(i-12:0/0:0) + Anteisotridecanoyl-CoA => PA(i-12:0/a-13:0) + Coenzyme A; catalyst: 1-Acyl-sn-glycerol-3-phosphate acyltransferase epsilon
4. Cytidine triphosphate + PA(i-12:0/a-13:0) => Pyrophosphate + CDP-DG(i-12:0/a-13:0); catalyst: Phosphatidate cytidylyltransferase 2
5. CDP-DG(i-12:0/a-13:0) + Glycerol 3-phosphate => PGP(i-12:0/a-13:0) + Cytidine monophosphate; catalyst: CDP-diacylglycerol--glycerol-3-phosphate 3-phosphatidyltransferase, mitochondrial

Proteins
Glycerol-3-phosphate dehydrogenase [NAD(+)], cytoplasmic (GPD1, Q5EA88); Glycerol-3-phosphate dehydrogenase [NAD(+)], cytoplasmic (GPD1, Q2HJE6); Phosphatidate cytidylyltransferase 2 (CDS2, A0JNC1); CDP-diacylglycerol--glycerol-3-phosphate 3-phosphatidyltransferase, mitochondrial (PGS1, Q2KJ28); Glycerol-3-phosphate acyltransferase; 1-Acyl-sn-glycerol-3-phosphate acyltransferase epsilon; Phosphatidylglycerophosphatase and protein-tyrosine phosphatase 1; Cardiolipin synthase

Genes in the diagram
GPAM, AGPAT4, PTPMT1, CRLS1

Metabolites
Anteisotridecanoyl-CoA; CDP-DG(i-12:0/a-13:0); CDP-DG(i-12:0/i-19:0); Coenzyme A; Cytidine monophosphate; Cytidine triphosphate; Dihydroxyacetone phosphate; Glycerol 3-phosphate; Hydrogen Ion; Isododecanoyl-CoA; LysoPA(i-12:0/0:0); NAD; NADH; PA(i-12:0/a-13:0); PG(16:0/16:0); PGP(i-12:0/a-13:0); Phosphate; Pyrophosphate; Water

References
PMID 16305752, PMID 16276094, PMID 19393038